# Cardiolipin Biosynthesis CL(15:0/15:1(9Z)/16:1(9Z)/22:1(11Z)) (SMP0010821, PW011679)

Organism: Saccharomyces cerevisiae
Category: Metabolite Pathway / Metabolic

## Summary
The biosynthesis of cardiolipin (CL) begins in the endoplasmic reticulum. Glycerone phosphate interacts with an NADPH resulting in the release of NADP and glycerol 3-phosphate. Glycerol 3-phosphate reacts with glycerol-3-phosphate O-acyltransferase resulting in the release of 1-acyl-sn-glycerol 3-phosphate (lysophosphatidic acid or LysoPA). The resulting compound reacts with an acyl-CoA via lysophosphatidate acyltransferase, resulting in the release of a phosphatidic acid (PA or 1,2-diacyl-sn-glycerol 3-phosphate). Phosphatidic acid is transported to the mitochondrial outer membrane. Once in, it gets transported into the mitochondrial inner membrane. The phosphatidic acid reacts with cytidine triphosphate through a phosphatidate cytidyltransferase resulting in the release of a CDP-diacylglycerol (CDP-DG). The resulting compound reacts with a glycerol 3-phosphate through a CDP-diacylglycerol-glycerol-3-phosphate 3-phosphatidyltransferase resulting in the release of cytidine monophosphate and phosphatidylglycerophosphate (PGP). PGP reacts with phosphatidylglycerophosphatase GEP4 resulting in the release of phosphatidylglycerol (PG). PG reacts with a CDP-DG through a cardiolipin synthase resulting in the release of CL and cytidine monophosphate. Cardiolipin remodelling begins with the removal of an acyl chain to form 1-monolysocardiolipin (1-MLCL) via the lipase Cld1p. This is followed by the enzyme Taz1p transferring an acyl chain from a phospholipid (e.g. phosphatidylcholine) to reform cardiolipin.

## Proteins
Glycerol-3-phosphate O-acyltransferase 2 (GPT2, P36148); Glycerol-3-phosphate O-acyltransferase 1 (SCT1, P32784); acyl-CoA:lyso-phospholipid acyltransferase (ALE1, Q08548); Probable 1-acyl-sn-glycerol-3-phosphate acyltransferase (SLC1, P33333); Lipase 4 (TGL4, P36165); Lysophosphatidic acid:oleoyl-CoA acyltransferase 1 (LOA1, Q06508); Lipase 5 (TGL5, Q12043); CDP-diacylglycerol--glycerol-3-phosphate 3-phosphatidyltransferase (PGS1, P25578); Phosphatidate cytidylyltransferase, mitochondrial (TAM41, P53230); Phosphatidylglycerophosphatase GEP4, mitochondrial (GEP4, P38812); Protein UPS1, mitochondrial (UPS1, Q05776); Mitochondrial distribution and morphology protein 34 (MDM34, P53083); Phosphatidate cytidylyltransferase (CDS1, P38221); Mitochondrial distribution and morphology protein 35 (MDM35, O60200); Maintenance of mitochondrial morphology protein 1 (MMM1, P41800); Mitochondrial distribution and morphology protein 10 (MDM10, P18409); Mitochondrial distribution and morphology protein 12 (MDM12, Q92328); Cardiolipin synthase (CMP-forming) (CRD1, Q07560); lipase Cldp1 (CENPK1137D_3078, N1P9W4); transacylase Taz1p (CENPK1137D_1833, N1NWI7)

## Metabolites
(2E)-Hexadecenoyl-CoA; 1-MLCL(0:0/15:0/15:1(9Z)/16:1(9Z)); 1-palmitoylglycerol 3-phosphate; 2-MLCL(15:0/15:1(9Z)/16:1(9Z)/0:0); CDP-DG(15:0/15:1(9Z)); CDP-DG(16:0/16:0); CL(15:0/15:1(9Z)/16:1(9Z)/22:1(11Z)); Coenzyme A; Cytidine monophosphate; Cytidine triphosphate; Glycerol 3-phosphate; Glycerone phosphate; Hydrogen Ion; NADP; NADPH; PA(15:0/15:1(9Z)); PG(15:0/15:1(9Z)); PGP(15:0/15:1(9Z)); Palmityl-CoA; Phosphate; Pyrophosphate; Water

## Reactions and transport
1. Hydrogen Ion + Glycerone phosphate + NADPH => NADP + Glycerol 3-phosphate
2. (2E)-Hexadecenoyl-CoA + Glycerol 3-phosphate => Coenzyme A + 1-palmitoylglycerol 3-phosphate; catalyst: Glycerol-3-phosphate O-acyltransferase (GPT2, SCT1)
3. Palmityl-CoA + 1-palmitoylglycerol 3-phosphate => Coenzyme A + PA(15:0/15:1(9Z)); catalyst: oleoyl-CoA: lysophosphatidate acyltransferase (LOA1, ALE1, TGL4, SLC1, TGL5)
4. Transport: PA(15:0/15:1(9Z)) [Mitochondrial Outer Membrane] => PA(15:0/15:1(9Z)) [Inner Membrane]; transporter: Ups1/Mdm35p heterodimer (UPS1, MDM35)
5. Transport: PA(15:0/15:1(9Z)) [Endoplasmic Reticulum] => PA(15:0/15:1(9Z)) [Mitochondrial Outer Membrane]; transporter: ERMES COMPLEX (MMM1, MDM12, MDM10, MDM34)
6. PA(15:0/15:1(9Z)) + Cytidine triphosphate + Hydrogen Ion => CDP-DG(15:0/15:1(9Z)) + Pyrophosphate; catalyst: Phosphatidate cytidylyltransferase (CDS1, TAM41); EC 2.7.7.41
7. CDP-DG(15:0/15:1(9Z)) + Glycerol 3-phosphate => PGP(15:0/15:1(9Z)) + Cytidine monophosphate + Hydrogen Ion; catalyst: CDP-diacylglycerol--glycerol-3-phosphate 3-phosphatidyltransferase (PGS1); EC 2.7.8.5
8. PGP(15:0/15:1(9Z)) + Water => PG(15:0/15:1(9Z)) + Phosphate; catalyst: Phosphatidylglycerophosphatase GEP4, mitochondrial (GEP4); EC 3.1.3.27
9. PG(15:0/15:1(9Z)) + CDP-DG(16:0/16:0) => Cytidine monophosphate + Hydrogen Ion + CL(15:0/15:1(9Z)/16:1(9Z)/22:1(11Z)); catalyst: Cardiolipin synthase (CMP-forming) (CRD1); EC 2.7.8.41
10. CL(15:0/15:1(9Z)/16:1(9Z)/22:1(11Z)) => CL(15:0/15:1(9Z)/16:1(9Z)/22:1(11Z)) (the change is not specified)
11. CL(15:0/15:1(9Z)/16:1(9Z)/22:1(11Z)) => 1-MLCL(0:0/15:0/15:1(9Z)/16:1(9Z)); catalyst: lipase Cldp1 (CENPK1137D_3078)
12. 1-MLCL(0:0/15:0/15:1(9Z)/16:1(9Z)) => 2-MLCL(15:0/15:1(9Z)/16:1(9Z)/0:0)
13. 2-MLCL(15:0/15:1(9Z)/16:1(9Z)/0:0) => 2-MLCL(15:0/15:1(9Z)/16:1(9Z)/0:0) (the change is not specified)
14. 2-MLCL(15:0/15:1(9Z)/16:1(9Z)/0:0) => CL(15:0/15:1(9Z)/16:1(9Z)/22:1(11Z)); catalyst: transacylase Taz1p (CENPK1137D_1833)

## References
PMID 8196651, PMID 7961476, PMID 15210723, PMID 7476212, PMID 8789261, PMID 9169874, PMID 11544256, PMID 8196765, PMID 24374639, PMID 7608137, PMID 1332308, PMID 8972579, PMID 8203164